One subsystem of AGORA2 Staphylococcus aureus subsp aureus 118, a genome-scale metabolic model of Staphylococcus aureus subsp aureus 118, version 2.01: 9 reactions and 8 genes.

- Acetyl-CoA + Butanoyl-CoA <=> 3-Oxohexanoyl-CoA + CoA in the cytosol. acetyl-CoA C-acyltransferase (butanoyl-CoA) (r) (EC 2.3.1.16), encoded by (OOI_RS0113550 or OOI_RS0108435 or OOI_RS0105755) or (OOI_RS0108435 or OOI_RS0105755). MetaNetX MNXR343.
- Acetyl-CoA + Hexanoyl-CoA (n-C6:0CoA) <=> 3-Oxooctanoyl-CoA + CoA in the cytosol. acetyl-CoA C-acyltransferase (hexanoyl-CoA) (r) (EC 2.3.1.16), encoded by OOI_RS0113550 or OOI_RS0108435 or OOI_RS0105755. MetaNetX MNXR344.
- Acetyl-CoA + Octanoyl-CoA (n-C8:0CoA) <=> 3-Oxodecanoyl-CoA + CoA in the cytosol. acetyl-CoA C-acyltransferase (octanoyl-CoA) (r) (EC 2.3.1.16), encoded by OOI_RS0113550 or OOI_RS0105755 or OOI_RS0108435. MetaNetX MNXR345.
- Acetyl-CoA + Decanoyl-CoA (n-C10:0CoA) <=> 3-Oxododecanoyl-CoA + CoA in the cytosol. acetyl-CoA C-acyltransferase (decanoyl-CoA) (r) (EC 2.3.1.16), encoded by OOI_RS0113550 or OOI_RS0105755 or OOI_RS0108435. MetaNetX MNXR346.
- Acetyl-CoA + Dodecanoyl-CoA (n-C12:0CoA) <=> 3-Oxotetradecanoyl-CoA + CoA in the cytosol. acetyl-CoA C-acyltransferase (dodecanoyl-CoA) (r) (EC 2.3.1.16), encoded by OOI_RS0113550 or OOI_RS0105755 or OOI_RS0108435. MetaNetX MNXR347.
- Acetyl-CoA + Tetradecanoyl-CoA (n-C14:0CoA) <=> 3-oxopalmitoyl-CoA(4-) + CoA in the cytosol. acetyl-CoA C-acyltransferase (tetradecanoyl-CoA) (r) (EC 2.3.1.16), encoded by OOI_RS0113550 or OOI_RS0108435 or OOI_RS0105755. MetaNetX MNXR348.
- Acetyl-CoA + ATP + Bicarbonate => ADP + H+ + Malonyl-CoA + phosphate in the cytosol. Acetyl Coenzyme A Carboxylase (EC 6.4.1.2), encoded by OOI_RS0106075 or OOI_RS0106080. Rhea 11311; KEGG R00742; MetaNetX MNXR95219.
- acyl carrier protein + Malonyl-CoA <=> CoA + Malonyl-[acyl-carrier protein] in the cytosol. Malonyl Coenzyme A-Acp Transacylase (EC 2.3.1.85), encoded by OOI_RS0100950. MetaNetX MNXR35619.
- acyl carrier protein + Acetyl-CoA <=> Acetyl-ACP + CoA in the cytosol. Acetyl Coenzyme A Acp Transacylase (EC 2.3.1.38), encoded by OOI_RS0102885 and OOI_RS0102890. MetaNetX MNXR35617.

Subsystem: Fatty acid oxidation